A KEGG organism pathway
Organism: Aeromonas hydrophila AH10 (Prokaryotes > Bacteria > other Gammaproteobacteria > Aeromonas)
The steps and any description are KEGG's general ones. This genome's genes are matched to them by orthology.

[Reactions]
- 3-Hydroxy-3-(4-methylpent-3-en-1-yl)glutaryl-CoA => 7-Methyl-3-oxo-6-octenoyl-CoA. 3-Hydroxy-3-(4-methylpent-3-en-1-yl)glutaryl-CoA <=> 7-Methyl-3-oxo-6-octenoyl-CoA + Acetate (R08090, EC 4.1.3.4). Catalysed by hydroxymethylglutaryl-CoA lyase: VU14_09775.
- 7-Methyl-3-oxo-6-octenoyl-CoA => 5-Methylhex-4-enoyl-CoA. 7-Methyl-3-oxo-6-octenoyl-CoA + CoA <=> 5-Methylhex-4-enoyl-CoA + Acetyl-CoA (R08091, EC 2.3.1.16). Catalysed by acetyl-CoA acyltransferase: VU14_10165, fadA (VU14_21780).
- (2E)-5-Methylhexa-2,4-dienoyl-CoA => 3-Hydroxy-5-methylhex-4-enoyl-CoA. (2E)-5-Methylhexa-2,4-dienoyl-CoA + H2O <=> 3-Hydroxy-5-methylhex-4-enoyl-CoA (R08093, EC 4.2.1.17). Catalysed by 3-hydroxyacyl-CoA dehydrogenase / enoyl-CoA hydratase / 3-hydroxybutyryl-CoA epimerase: fadJ (VU14_10170); 3-hydroxyacyl-CoA dehydrogenase / enoyl-CoA hydratase / 3-hydroxybutyryl-CoA epimerase / enoyl-CoA isomerase: fadB (VU14_21775).
- 3-Hydroxy-5-methylhex-4-enoyl-CoA => 5-Methyl-3-oxo-4-hexenoyl-CoA. 3-Hydroxy-5-methylhex-4-enoyl-CoA + NAD+ <=> 5-Methyl-3-oxo-4-hexenoyl-CoA + NADH + H+ (R08094, EC 1.1.1.35). Catalysed by 3-hydroxyacyl-CoA dehydrogenase / enoyl-CoA hydratase / 3-hydroxybutyryl-CoA epimerase: fadJ; 3-hydroxyacyl-CoA dehydrogenase / enoyl-CoA hydratase / 3-hydroxybutyryl-CoA epimerase / enoyl-CoA isomerase: fadB.
- 5-Methyl-3-oxo-4-hexenoyl-CoA => 3-Methylcrotonyl-CoA. 5-Methyl-3-oxo-4-hexenoyl-CoA + CoA <=> 3-Methylcrotonyl-CoA + Acetyl-CoA (R08095, EC 2.3.1.16). Catalysed by acetyl-CoA acyltransferase: VU14_10165, fadA.
- cis-2-Methyl-5-isopropylhexa-2,5-dienoyl-CoA => 3-Hydroxy-2,6-dimethyl-5-methylene-heptanoyl-CoA. cis-2-Methyl-5-isopropylhexa-2,5-dienoyl-CoA + H2O <=> 3-Hydroxy-2,6-dimethyl-5-methylene-heptanoyl-CoA (R06411, EC 4.2.1.17). Catalysed by 3-hydroxyacyl-CoA dehydrogenase / enoyl-CoA hydratase / 3-hydroxybutyryl-CoA epimerase: fadJ; 3-hydroxyacyl-CoA dehydrogenase / enoyl-CoA hydratase / 3-hydroxybutyryl-CoA epimerase / enoyl-CoA isomerase: fadB.
- trans-2-Methyl-5-isopropylhexa-2,5-dienoyl-CoA => 3-Hydroxy-2,6-dimethyl-5-methylene-heptanoyl-CoA. trans-2-Methyl-5-isopropylhexa-2,5-dienoyl-CoA + H2O <=> 3-Hydroxy-2,6-dimethyl-5-methylene-heptanoyl-CoA (R06412, EC 4.2.1.17). Catalysed by 3-hydroxyacyl-CoA dehydrogenase / enoyl-CoA hydratase / 3-hydroxybutyryl-CoA epimerase: fadJ; 3-hydroxyacyl-CoA dehydrogenase / enoyl-CoA hydratase / 3-hydroxybutyryl-CoA epimerase / enoyl-CoA isomerase: fadB.

This pathway is Pinene, camphor and geraniol degradation - Aeromonas hydrophila AH10.
KEGG pathway ahi00907
Class: Metabolism > Metabolism of terpenoids and polyketides
